Organism: Kingella oralis ATCC 51147
Category: Metabolite Pathway / Metabolic
Propagated by homology from SMP0000853

Description
The biosynthesis of glutathione starts with the introduction of L-glutamic acid through either a glutamate:sodium symporter, glutamate / aspartate : H+ symporter GltP or a glutamate / aspartate ABC transporter. Once in the cytoplasm, L-glutamice acid reacts with L-cysteine through an ATP glutamate-cysteine ligase resulting in gamma-glutamylcysteine. This compound reacts which Glycine through an ATP driven glutathione synthetase thus catabolizing Glutathione. This compound is metabolized through a spontaneous reaction with an oxidized glutaredoxin resulting in a reduced glutaredoxin and an oxidized glutathione. This compound is reduced by a NADPH glutathione reductase resulting in a glutathione. Glutathione can then be degraded into various different glutathione containing compounds by reacting with a napthalene or Bromobenzene-2,3-oxide through a glutathione S-transferase.

Pathway: Glutathione Metabolism (SMP0451742)